Valine, leucine and isoleucine degradation in Faucicola osloensis
Subsystem of 34062.31 (emmamglass/PATHGENN), a genome-scale metabolic model of Faucicola osloensis. It holds 16 reactions and 19 genes.
The model file names no subsystems; reactions are grouped by the subsystem or pathway that their identifiers have in BiGG, VMH, KEGG or MetaCyc, so a group may be only a fragment of its pathway.
Gene identifiers with a prefix, such as mos:AXE82_00310, appear to be sequence matches in KEGG and can belong to other species.

1. Valine Transaminase (rxn38055_c), EC 2.6.1.42, 2.6.1.6
   2-Oxoglutarate + L-Valine ⇌ L-Glutamate + 3-Methyl-2-oxobutanoate  (cytosol)
   Genes: mos:AXE82_00310

2. Isoleucine Transaminase (rxn38053_c), EC 2.6.1.42
   L-Isoleucine + 2-Oxoglutarate ⇌ 3MOP + L-Glutamate  (cytosol)
   Genes: mos:AXE82_00310

3. BRANCHED-CHAINAMINOTRANSFERLEU-RXN (rxn38054_c), EC 2.6.1.42, 2.6.1.6, 2.6.1.67
   L-Leucine + 2-Oxoglutarate ⇌ 4MOP + L-Glutamate  (cytosol)
   Genes: mos:AXE82_00310

4. 3-methyl-2-oxobutanoate dehydrogenase, 4-Methyl-2-oxopentanoate transforming (rxn35554_c), EC 1.2.4.4
   TPP + H+ + 4MOP ⇌ 3-Methyl-1-hydroxybutyl-TPP + CO2  (cytosol)
   Genes: vbl:L21SP4_02476

5. 3-methyl-2-oxobutanoate dehydrogenase, 3-Methyl-2-oxopentanoate transforming (rxn35553_c), EC 1.2.4.4
   TPP + H+ + 3MOP ⇌ 2-Methyl-1-hydroxybutyl-TPP + CO2  (cytosol)
   Genes: vbl:L21SP4_02476

6. 3-methyl-2-oxobutanoate dehydrogenase (rxn35549_c), EC 1.2.4.4
   TPP + H+ + 3-Methyl-2-oxobutanoate ⇌ CO2 + 2-Methyl-1-hydroxypropyl-TPP  (cytosol)
   Genes: vbl:L21SP4_02476

7. 3-methyl-2-oxobutanoate dehydrogenase, 2-Methyl-1-hydroxypropyl-ThPP transforming (rxn35551_c), EC 1.2.4.4
   2-Methyl-1-hydroxypropyl-TPP + Lipoamide ⇌ TPP + S-(2-Methylpropionyl)-dihydrolipoamide  (cytosol)
   Genes: vbl:L21SP4_02476

8. Isovaleryl-Coa Dehydrogenase (rxn27956_c), EC 1.3.8.4, 1.3.99.10, 1.3.99.3
   Isovaleryl-CoA + FAD ⇌ Dimethylacryloyl-CoA + FADH2  (cytosol)
   Genes: fre:Franean1_4497 or mos:AXE82_10725 or anh:A6F65_00650 or rpt:Rpal_0885 or bme:BMEII0495

9. Enoyl-Coa Hydratase, 3-Hydroxyisovaleryl-Coa Forming (rxn35541_c), EC 4.2.1.17
   H2O + Dimethylacryloyl-CoA ⇌ 3-Hydroxyisovaleryl-CoA  (cytosol)
   Genes: pspg:AK823_06965 or mos:AXE82_04820 or mos:AXE82_04480 or mcht:MCHIJ_42380 or dex:HWD60_13890

10. (S)-3-Hydroxyisobutyryl-CoA hydro-lyase (rxn02949_c), EC 4.2.1.17
   Methacrylyl-CoA + H2O ⇌ (S)-3-Hydroxyisobutyryl-CoA  (cytosol)
   Genes: pspg:AK823_06965 or mos:AXE82_04820 or mos:AXE82_04480 or mcht:MCHIJ_42380 or dex:HWD60_13890

11. Unsaturated Acyl-Coa Hydratase (rxn37861_c), EC 4.2.1.17
   2-methyl-3-hydroxy-butyryl-CoA ⇌ Tiglyl-CoA + H2O  (cytosol)
   Genes: pspg:AK823_06965 or mos:AXE82_04820 or mos:AXE82_04480 or mcht:MCHIJ_42380 or dex:HWD60_13890

12. (2S,3S)-3-hydroxy-2-methylbutanoyl-CoA:NAD+ oxidoreductase (rxn35545_c), EC 1.1.1.178, 1.1.1.35
   NAD + 2-methyl-3-hydroxy-butyryl-CoA ⇌ 2-Methylacetoacetyl-CoA + NADH + H+  (cytosol)
   Genes: mos:AXE82_09430 or bhk:B4U37_08440 or mos:AXE82_04480

13. Acetyl-Coa C-Acyltransferase (rxn33120_c), EC 2.3.1.16, 2.3.1.9
   CoA + 2-Methylacetoacetyl-CoA ⇌ Acetyl-CoA + Propionyl-CoA  (cytosol)
   Genes: mos:AXE82_04475

14. Methylmalonate-Semialdehyde Dehydrogenase (Acylating) (rxn35548_c), EC 1.2.1.27
   NAD + CoA + (2S)-2-methyl-3-oxopropanoate ⇌ NADH + CO2 + Propionyl-CoA  (cytosol)
   Genes: mos:AXE82_00495

15. 3-Hydroxy-2-methylpropanoate:NAD+ oxidoreductase (rxn35544_c), EC 1.1.1.31, 1.1.1.35
   (2R)-3-hydroxy-2-methylpropanoate + NAD ⇌ (2S)-2-methyl-3-oxopropanoate + NADH + H+  (cytosol)
   Genes: mos:AXE82_09430 or mos:AXE82_00520 or mos:AXE82_04480

16. (S)-Methylmalonate semialdehyde:NAD+ oxidoreductase (rxn32720_c), EC 1.2.1.3
   3-Oxo-2-methylpropanoate + H2O + NAD ⇌ Methylmalonate + NADH + 2 H+  (cytosol)
   Genes: bxe:Bxe_A0172 or sld:T261_0279